. (ModelSEED/MicrobiomeNotebooks), a genome-scale metabolic model of Thomasclavelia spiroformis DSM 1552: subsystems with one or two reactions
The model file names no subsystems; reactions are grouped by the subsystem or pathway that their identifiers have in BiGG, VMH, KEGG or MetaCyc, so a group may be only a fragment of its pathway.

- NAD + (R)-1,2-Propanediol ⇌ NADH + H+ + D-Lactaldehyde in the cytosol. (R)-Propane-1,2-diol:NAD+ oxidoreductase (EC 1.1.1.77), encoded by IKAFOJ_02710.
Subsystem: methylglyoxal degradation VI

- S-Ribosylhomocysteine → Homocysteine + 4-5-dihydroxy-2-3-pentanedione in the cytosol. S-ribosylhomocysteine lyase (EC 4.4.1.21), encoded by IKAFOJ_09005.
Subsystem: S-adenosyl-L-methionine cycle I

- D-Arabinose5-phosphate ⇌ D-Ribulose5-phosphate in the cytosol. D-arabinose-5-phosphate aldose-ketose-isomerase (EC 5.3.1.13), encoded by IKAFOJ_02010.
Subsystem: superpathway of (Kdo)2-lipid A biosynthesis

- H2O + PPi → 2 Phosphate + H+ in the cytosol. diphosphate phosphohydrolase (EC 3.6.1.1), encoded by IKAFOJ_03355 or IKAFOJ_11115 or IKAFOJ_02340 or IKAFOJ_02340.
Subsystem: (aminomethyl)phosphonate degradation

- ATP + Acetate ⇌ ADP + Acetylphosphate in the cytosol. ATP:acetate phosphotransferase (EC 2.7.2.1, 2.7.2.15), encoded by IKAFOJ_03110 or IKAFOJ_07760.
- Sulfite + Acetylphosphate → Phosphate + Sulfoacetaldehyde in the cytosol. acetyl-phosphate:sulfite S-acetyltransferase (acyl-phosphate hydrolysing, 2-oxoethyl-forming) (EC 2.3.3.15), no gene assigned.
Subsystem: Taurine and hypotaurine metabolism

- NAD + CoA + Acetaldehyde ⇌ NADH + Acetyl-CoA + H+ in the cytosol. acetaldehyde:NAD+ oxidoreductase (CoA-acetylating) (EC 1.2.1.10), encoded by IKAFOJ_10915 or IKAFOJ_10915.
- 2-Oxoglutarate + L-Phenylalanine ⇌ L-Glutamate + Phenylpyruvate in the cytosol. L-Phenylalanine:2-oxoglutarate aminotransferase (EC 2.6.1.1, 2.6.1.5, 2.6.1.57), encoded by IKAFOJ_01895 or IKAFOJ_02640 or IKAFOJ_02905 or IKAFOJ_06435 or IKAFOJ_10725 or IKAFOJ_10725 or IKAFOJ_02165.
Subsystem: Phenylalanine metabolism

- Pyruvate + Ciliatine ⇌ L-Alanine + Phosphonoacetaldehyde in the cytosol. (2-Aminoethyl)phosphonate:pyruvate aminotransferase (EC 2.6.1.37), encoded by IKAFOJ_05500.
- H2O + Phosphonoacetaldehyde → Phosphate + H+ + Acetaldehyde in the cytosol. 2-Phosphonoacetaldehyde phosphonohydrolase (EC 3.11.1.1), encoded by IKAFOJ_05505.
Subsystem: Phosphonate and phosphinate metabolism

- NADP + 2-Dehydro-D-gluconate ⇌ NADPH + H+ + 2,5-diketo-D-gluconate in the cytosol. 2-dehydro-D-gluconate:NADP+ 2-oxidoreductase (EC 1.1.1.274), encoded by IKAFOJ_00330.
Subsystem: ketogluconate metabolism

- Pyruvate + L-Aspartate4-semialdehyde → 2 H2O + H+ + Dihydrodipicolinate in the cytosol. L-Aspartate-4-semialdehyde hydro-lyase (adding pyruvate and cyclizing) (EC 4.2.1.52), encoded by IKAFOJ_11980.
Subsystem: L-lysine biosynthesis I

- Sedoheptulose 1,7-bisphosphate ⇌ Glycerone-phosphate + D-Erythrose4-phosphate in the cytosol. Sedoheptulose 1,7-bisphosphate D-glyceraldehyde-3-phosphate-lyase (EC 4.1.2.-, 4.1.2.13), encoded by IKAFOJ_00920.
- D-fructose-6-phosphate + Glyceraldehyde3-phosphate ⇌ D-Xylulose5-phosphate + D-Erythrose4-phosphate in the cytosol. D-Fructose 6-phosphate:D-glyceraldehyde-3-phosphate glycolaldehyde transferase (EC 2.2.1.1), encoded by IKAFOJ_05985.
Subsystem: Carbon fixation in photosynthetic organisms

- 2-Succinyl-5-enolpyruvyl-6-hydroxy-3-cyclohexene-1-carboxylate → Pyruvate + SHCHC in the cytosol. 2-succinyl-6-hydroxy-2,4-cyclohexadiene-1-carboxylate synthase (EC 4.2.99.20), encoded by IKAFOJ_09955.
- 2-Oxoglutarate + L-Tyrosine ⇌ L-Glutamate + p-hydroxyphenylpyruvate in the cytosol. L-Tyrosine:2-oxoglutarate aminotransferase (EC 2.6.1.1, 2.6.1.5, 2.6.1.57), encoded by IKAFOJ_01895 or IKAFOJ_02640 or IKAFOJ_02905 or IKAFOJ_06435 or IKAFOJ_10725 or IKAFOJ_10725 or IKAFOJ_02165.
Subsystem: Ubiquinone and other terpenoid-quinone biosynthesis

- gamma-Glutamylcysteine → L-Cysteine + 5-Oxoproline in the cytosol. (5-L-Glutamyl)-L-amino-acid 5-glutamyltransferase (cyclizing) (EC 2.3.2.4), encoded by IKAFOJ_09255.
- H2O + Cys-Gly ⇌ Glycine + L-Cysteine in the cytosol. L-cysteinylglycine dipeptidase (EC 3.4.11.1, 3.4.11.2, 3.4.11.23), encoded by IKAFOJ_07870 or IKAFOJ_09250 or IKAFOJ_11095.
Subsystem: Glutathione metabolism

- Isopentenyldiphosphate + Farnesyldiphosphate → PPi + H+ + trans,trans,cis-Geranylgeranyl diphosphate in the cytosol. Farnesyl diphosphate:Isopentenyl diphosphate farnesyl cistransferase (EC 2.5.1.-), encoded by IKAFOJ_06125.
Subsystem: rubber biosynthesis

- NADH + H+ + Butanal → NAD + n-Butanol in the cytosol. rxn02527 (EC 1.1.1.-), encoded by IKAFOJ_01185 or IKAFOJ_07960.
- ATP + CoA + Acetoacetate → PPi + AMP + H+ + Acetoacetyl-CoA in the cytosol. Acetoacetate:CoA ligase (AMP-forming) (EC 6.2.1.16), encoded by IKAFOJ_08045.
Subsystem: Butanoate metabolism

- Phosphoenolpyruvate + Glycerone ⇌ Pyruvate + Glycerone-phosphate in the cytosol. Phosphoenolpyruvate:glycerone phosphotransferase (EC 2.7.1.121), encoded by IKAFOJ_03915 or IKAFOJ_09125.
Subsystem: glycerol degradation V

- L-Alanine ⇌ D-Alanine in the cytosol. alanine racemase (EC 5.1.1.1), encoded by IKAFOJ_10200.
- ATP + 2 D-Alanine → ADP + Phosphate + H+ + Ala-Ala in the cytosol. D-AlanineD-Alanine ligase (ADP-forming) (EC 6.3.2.4), encoded by IKAFOJ_11675.
Subsystem: D-Alanine metabolism

- D-Lactate + Ubiquinone-8 → Pyruvate + Ubiquinol-8 in the cytosol. D-lactate dehydrogenase (EC 1.1.-.-, 1.1.2.4, 1.1.5.-), encoded by IKAFOJ_05605.
Subsystem: superpathway of methylglyoxal degradation

- 3-phosphoadenylylsulfate + trdrd → Adenosine 3-5-bisphosphate + H+ + Sulfite + trdox in the cytosol. adenosine 3',5'-bisphosphate,sulfite:oxidized-thioredoxin oxidoreductase (3'-phosphoadenosine-5'-phosphosulfate -forming) (EC 1.8.4.8), encoded by IKAFOJ_09415.
Subsystem: Sulfur metabolism

- UDP-N-acetylglucosamine + Undecaprenylphosphate ⇌ UMP + Undecaprenyl diphospho N-acetyl-glucosamine in the cytosol. UDP-N-acetyl-D-glucosamine:undecaprenyl-phosphate N-acetyl-D-glucosamine phosphotransferase (EC 2.7.8.33), encoded by IKAFOJ_10100.
Subsystem: enterobacterial common antigen biosynthesis

- H2O + ATP + Selenide → Phosphate + AMP + 2 H+ + Selenophosphate in the cytosol. ATP:selenide, water phosphotransferase (EC 2.7.9.3), encoded by IKAFOJ_05015.
Subsystem: Selenocompound metabolism

- ATP + CoA + ocdca → PPi + AMP + H+ + strcoa in the cytosol. acyl-coenzyme A ligase (EC 6.2.1.3), encoded by IKAFOJ_08045.
- ATP + CoA + Myristic acid → PPi + AMP + H+ + Myristoyl-CoA in the cytosol. acyl-coenzyme A ligase (EC 6.2.1.3), encoded by IKAFOJ_08045.
Subsystem: long-chain fatty acid activation

- S-Dihydroorotate + Ubiquinone-8 → Orotate + Ubiquinol-8 in the cytosol. (S)-dihydroorotate:quinone oxidoreductase (EC 1.3.3.1, 1.3.5.2), encoded by IKAFOJ_02985.
Subsystem: superpathway of histidine, purine, and pyrimidine biosynthesis

- UDP-N-acetylglucosamine + H+ + HMA → UDP-3-O-(beta-hydroxymyristoyl)-N-acetylglucosamine + ACP in the cytosol. (R)-3-Hydroxytetradecanoly-[acyl-carrier-protein]:UDP-N-acetyl-glucosamine 3-O-(3-hydroxytetradecanoyl)transferase (EC 2.3.1.129), encoded by IKAFOJ_01250.
Subsystem: Lipopolysaccharide biosynthesis

- ATP + Decanoate + ACP → PPi + AMP + H+ + Decanoyl-ACP in the cytosol. acyl-[acyl-carrier-protein] synthetase  (n-C10:0) (EC 6.2.1.20), encoded by IKAFOJ_01250.
Subsystem: 9-decynoate biosynthesis

- ATP + Sedoheptulose7-phosphate → ADP + H+ + Sedoheptulose 1,7-bisphosphate in the cytosol. ATP:Sedoheptulose 7-phosphate 1-phosphotransferase (EC 2.7.1.11), encoded by IKAFOJ_02545 or IKAFOJ_02910 or IKAFOJ_06695 or IKAFOJ_11800.
Subsystem: sedoheptulose bisphosphate bypass

- Glyceraldehyde3-phosphate → Phosphate + enolaldehyde in the cytosol. RXN-8075, encoded by IKAFOJ_11615.
Subsystem: lactate biosynthesis (archaea)

- NADP + (2R)-2,3-dihydroxy-3-methylbutanoate ⇌ NADPH + H+ + (2S)-2-hydroxy-2-methyl-3-oxobutanoate in the cytosol. (R)-2,3-Dihydroxy-3-methylbutanoate:NADP+ oxidoreductase (isomerizing) (EC 1.1.1.86), encoded by IKAFOJ_11660 or IKAFOJ_11660.
Subsystem: superpathway of branched chain amino acid biosynthesis

- ADP [cytosol] + Phosphate [cytosol] + 4 H+ [extracellular] ⇌ H2O [cytosol] + ATP [cytosol] + 3 H+ [cytosol]. F(1)-ATPase (EC 3.6.3.14, 7.1.2.2), encoded by IKAFOJ_10340 or IKAFOJ_10325 or IKAFOJ_10330 or IKAFOJ_10310 or IKAFOJ_10320 or IKAFOJ_10305 or IKAFOJ_10345 or IKAFOJ_10300.
Subsystem: ATP biosynthesis

- 2 H+ + 4-Amino-2-methyl-5-diphosphomethylpyrimidine + (2R,5Z)-4-methyl-5-[2-(phosphonatooxy)ethylidene]-2,5-dihydro-1,3-thiazole-2-carboxylate → CO2 + PPi + Thiamine phosphate in the cytosol. thiamin phosphate synthase (EC 2.5.1.3), encoded by IKAFOJ_01785.
Subsystem: thiamine diphosphate biosynthesis I (E. coli)

- H2O + 1-Hydroxy-2-methyl-2-butenyl 4-diphosphate + Oxidized-flavodoxins ⇌ 2 H+ + 2-C-methyl-D-erythritol2-4-cyclodiphosphate + Reduced-flavodoxins in the cytosol. [c0] (EC 1.17.7.3), encoded by IKAFOJ_03695.
Subsystem: methylerythritol phosphate pathway I

- UDP-2-acetamido-2,6-dideoxy-beta-L-talose ⇌ UDP-2-acetamido-2,6-dideoxy-L-galactose(2-) in the cytosol. UDP-2-acetamido-2,6-dideoxy-beta-L-talose 2-epimerase (EC 5.1.3.28), encoded by IKAFOJ_04005 or IKAFOJ_06820 or IKAFOJ_07990.
Subsystem: UDP-N-acetyl-beta-L-fucosamine biosynthesis

- H2O + NAD + Glyceraldehyde3-phosphate → NADH + 2 H+ + 3-Phosphoglycerate in the cytosol. RXN-3443 (EC 1.2.1.3), encoded by IKAFOJ_10510.
Subsystem: Entner-Doudoroff pathway III (semi-phosphorylative)

- NADP + Red-Thioredoxin ⇌ NADPH + H+ + Ox-Thioredoxin in the cytosol. NADPH-thioredoxin reductase (EC 1.8.1.9), encoded by IKAFOJ_00635 or IKAFOJ_02705.
Subsystem: thioredoxin pathway

- C15812 + Adenylated-ThiS-Proteins + 2 Reducedferredoxin → AMP + Sulfur-Carrier-Proteins-ThiI + C-terminal Gly-NH-CH(2)-C(O)SH residue + 2 Oxidizedferredoxin in the cytosol. [c0], encoded by IKAFOJ_07780.
Subsystem: thiazole biosynthesis I (facultative anaerobic bacteria)

- Phosphate + Maltotetraose ⇌ Glucose-1-phosphate + Amylotriose in the cytosol. maltodextrin phosphorylase (EC 2.4.1.1), encoded by IKAFOJ_09090.
Subsystem: glycogen degradation I

- L-Cysteine + Sulfur-Carrier-Proteins-ThiI → L-Alanine + C15812 in the cytosol. cysteine:[ThiI sulfur-carrier protein]-L-cysteine sulfurtransferase desulfurase, encoded by IKAFOJ_08640 and (IKAFOJ_07785 or IKAFOJ_08640).
Subsystem: thiazole component of thiamine diphosphate biosynthesis I

- 4-(beta-D-ribofuranosyl)-N-succinylaminobenzene 5'-phosphate ⇌ Fumarate + (1S)-1-(4-aminophenyl)-1,4-anhydro-5-O-phosphonato-D-ribitol in the cytosol. [c0] (EC 4.3.2.-), encoded by IKAFOJ_06345.
Subsystem: tetrahydromethanopterin biosynthesis

- 2-Amino-3-carboxymuconate semialdehyde → H2O + Quinolinate in the cytosol. rxn02989, no gene assigned.
- NAD + CoA + H+ + 2-Oxoadipate → Glutaryl-CoA + NADH + CO2 in the cytosol. 2-oxoadipate dehydrogenase complex (EC 1.2.4.2, 1.8.1.4, 2.3.1.61), no gene assigned.
Subsystem: Tryptophan metabolism

- H+ + L-2-Amino-acetoacetate → CO2 + Aminoacetone in the cytosol. L-2-amino-3-oxobutanoate decarboxylation (spontaneous), no gene assigned.
Subsystem: aminopropanol phosphate biosynthesis II

- H2O2 + 2-Oxo-6-aminocaproate → H2O + CO2 + 5-Aminopentanoate in the cytosol. RXN-8243, no gene assigned.
Subsystem: L-lysine degradation VII

- Sulfoacetaldehyde + L-Cysteine → 2-(sulfomethyl)thiazolidine-4-carboxylic acid + H2O in the cytosol. sulfomethyl thiazolidine synthase, no gene assigned.
- sulfoethylcysteine + H2O → NH3 + Pyruvate + CoM in the cytosol. coenzyme M synthase, no gene assigned.
Subsystem: coenzyme M biosynthesis I

- H2O + GTP → Formate + H+ + 7,8-Dihydroneopterin 3'-triphosphate in the cytosol. GTP 7,8-8,9-dihydrolase (EC 3.5.4.16), no gene assigned.
Subsystem: superpathway of chorismate metabolism

- H+ + L-Tyrosine → Tyramine + CO2 in the cytosol. L-tyrosine carboxy-lyase (tyramine-forming) (EC 4.1.1.25, 4.1.1.28), no gene assigned.
Subsystem: Tyrosine metabolism

- Inositol 3-phosphate + 5'-O-[({[(2S)-2,3-bis{[(3R,7R,11R)-3,7,11,15-tetramethylhexadecyl]oxy}propoxy]phosphinato}oxy)phosphinato]cytidine → CMP + H+ + (2S)-2,3-bis{[(3R,7R,11R)-3,7,11,15-tetramethylhexadecyl]oxy}propyl (1S,2R,3S,4S,5R,6R)-2,3,4,6-tetrahydroxy-5-(phosphonatooxy)cyclohexyl phosphate in the cytosol. rxn44994_c0 (EC 2.7.8.39), no gene assigned.
- H2O + (2S)-2,3-bis{[(3R,7R,11R)-3,7,11,15-tetramethylhexadecyl]oxy}propyl (1S,2R,3S,4S,5R,6R)-2,3,4,6-tetrahydroxy-5-(phosphonatooxy)cyclohexyl phosphate → Phosphate + 2,3-O-diphytanyl-sn-glycero-1-phospho-myo-inositol in the cytosol. rxn47256_c0, no gene assigned.
Subsystem: archaetidylinositol biosynthesis